Pantothenate and CoA biosynthesis - Arthrobacter sp. U41
KEGG pathway aru00770
Organism: Arthrobacter sp. U41 (Prokaryotes > Bacteria > Actinomycetota > Arthrobacter)
Genes are placed on KEGG's reference pathway by orthology. The organism may not use every step.
Class: Metabolism > Metabolism of cofactors and vitamins

[Coenzyme A biosynthesis, pantothenate => CoA (module M00120, complete in this genome)]
(1) Pantothenate => D-4'-Phosphopantothenate. ATP + Pantothenate <=> ADP + D-4'-Phosphopantothenate (R03018, EC 2.7.1.33). Catalysed by type I pantothenate kinase: ASPU41_00565.
(2) D-4'-Phosphopantothenate => (R)-4'-Phosphopantothenoyl-L-cysteine. CTP + D-4'-Phosphopantothenate + L-Cysteine <=> CMP + Diphosphate + (R)-4'-Phosphopantothenoyl-L-cysteine (R04231, EC 6.3.2.5). Catalysed by phosphopantothenoylcysteine decarboxylase / phosphopantothenate---cysteine ligase: ASPU41_16875.
(3) (R)-4'-Phosphopantothenoyl-L-cysteine => Pantetheine 4'-phosphate. (R)-4'-Phosphopantothenoyl-L-cysteine <=> Pantetheine 4'-phosphate + CO2 (R03269, EC 4.1.1.36). Catalysed by phosphopantothenoylcysteine decarboxylase / phosphopantothenate---cysteine ligase: ASPU41_16875.
(4) Pantetheine 4'-phosphate <=> Dephospho-CoA. ATP + Pantetheine 4'-phosphate <=> Diphosphate + Dephospho-CoA (R03035, EC 2.7.7.3). Catalysed by pantetheine-phosphate adenylyltransferase: ASPU41_18375.
(5) Dephospho-CoA => CoA. ATP + Dephospho-CoA <=> ADP + CoA (R00130, EC 2.7.1.24). Catalysed by dephospho-CoA kinase: ASPU41_15380.

[Pantothenate biosynthesis, valine/L-aspartate => pantothenate (module M00119, partly present)]
(1) L-Valine <=> 3-Methyl-2-oxobutanoic acid. L-Valine + 2-Oxoglutarate <=> 3-Methyl-2-oxobutanoic acid + L-Glutamate (R01214, EC 2.6.1.42). Catalysed by branched-chain amino acid aminotransferase: ASPU41_18530.
(2) 3-Methyl-2-oxobutanoic acid => 2-Dehydropantoate. 5,10-Methylenetetrahydrofolate + 3-Methyl-2-oxobutanoic acid + H2O <=> Tetrahydrofolate + 2-Dehydropantoate (R01226, EC 2.1.2.11). Catalysed by 3-methyl-2-oxobutanoate hydroxymethyltransferase: ASPU41_13255.
(3) 2-Dehydropantoate <=> (R)-Pantoate. Reaction R02472. No gene is listed for this step.
(4) New starting compound: L-Aspartate => beta-Alanine. L-Aspartate <=> beta-Alanine + CO2 (R00489, EC 4.1.1.11). Catalysed by aspartate 1-decarboxylase: ASPU41_04525.
(5) (R)-Pantoate + beta-Alanine => Pantothenate. ATP + (R)-Pantoate + beta-Alanine <=> AMP + Diphosphate + Pantothenate (R02473, EC 6.3.2.1). Catalysed by pantoate--beta-alanine ligase: ASPU41_06900.

[Further reactions]
  3-Aminopropanal => beta-Alanine. 3-Aminopropanal + NAD+ + H2O <=> beta-Alanine + NADH + H+ (R00904, EC 1.2.1.3). Catalysed by aldehyde dehydrogenase (NAD+): ASPU41_06410, ASPU41_17545.
  CoA + Apo-[acyl-carrier protein] => Acyl-carrier protein + Adenosine 3',5'-bisphosphate. CoA + Apo-[acyl-carrier protein] <=> Adenosine 3',5'-bisphosphate + Acyl-carrier protein (R01625, EC 2.7.8.7, 2.7.8.-). Catalysed by holo-[acyl-carrier protein] synthase: ASPU41_00555; 4'-phosphopantetheinyl transferase: ASPU41_12730.
  Pyruvate => (S)-2-Acetolactate. (S)-2-Acetolactate + CO2 <=> 2 Pyruvate (R00226, EC 2.2.1.6). Catalysed by acetolactate synthase I/II/III large subunit: ASPU41_09770, ASPU41_10310, ASPU41_18580; acetolactate synthase I/III small subunit: ASPU41_18575.
  (S)-2-Acetolactate => (R)-2,3-Dihydroxy-3-methylbutanoate. (R)-2,3-Dihydroxy-3-methylbutanoate + NADP+ <=> (S)-2-Acetolactate + NADPH + H+ (R04439, EC 1.1.1.86). Catalysed by ketol-acid reductoisomerase: ASPU41_18570.
  (R)-2,3-Dihydroxy-3-methylbutanoate => 3-Methyl-2-oxobutanoic acid. (R)-2,3-Dihydroxy-3-methylbutanoate <=> 3-Methyl-2-oxobutanoic acid + H2O (R04441, EC 4.2.1.9). Catalysed by dihydroxy-acid dehydratase: ASPU41_18585, ASPU41_20215, ASPU41_21055, ASPU41_21485.
  3-Ureidopropionate => beta-Alanine. 3-Ureidopropionate + H2O <=> beta-Alanine + CO2 + Ammonia (R00905, EC 3.5.1.6). Catalysed by beta-ureidopropionase / N-carbamoyl-L-amino-acid hydrolase: ASPU41_10695, ASPU41_20460.
  Pantetheine => Pantetheine 4'-phosphate. ATP + Pantetheine <=> ADP + Pantetheine 4'-phosphate (R02971, EC 2.7.1.33). Catalysed by type I pantothenate kinase: ASPU41_00565.
  N-((R)-Pantothenoyl)-L-cysteine => (R)-4'-Phosphopantothenoyl-L-cysteine. ATP + N-((R)-Pantothenoyl)-L-cysteine <=> ADP + (R)-4'-Phosphopantothenoyl-L-cysteine (R04391, EC 2.7.1.33). Catalysed by type I pantothenate kinase: ASPU41_00565.

[Modules complete in this genome]
  Valine/isoleucine biosynthesis, pyruvate => valine / 2-oxobutanoate => isoleucine (M00019)
  Coenzyme A biosynthesis, pantothenate => CoA (M00120)
